One subsystem of Lactobacillus plantarum strain E2C5 (Tjmoutinho/Lactobacillus), a genome-scale metabolic model of Lactiplantibacillus plantarum: 17 reactions and 19 genes.
The model file names no subsystems; reactions are grouped by the subsystem or pathway that their identifiers have in BiGG, VMH, KEGG or MetaCyc, so a group may be only a fragment of its pathway.

1. acetyl-CoA:L-serine O-acetyltransferase, EC 2.3.1.30
   Acetyl-CoA + L-Serine → CoA + O-Acetyl-L-serine  (cytosol)
   Genes: 1590_._194_._peg_._351

2. Methylthioadenosine methylthioribohydrolase, EC 3.2.2.16, 3.2.2.9
   H2O + 5-Methylthioadenosine ⇌ Adenine + 5-Methylthio-D-ribose  (cytosol)
   Genes: 1590_._194_._peg_._3670 and 1590_._194_._peg_._3670

3. S-Adenosyl-L-homocysteine homocysteinylribohydrolase, EC 3.2.2.9
   H2O + S-Adenosyl-homocysteine ⇌ Adenine + S-Ribosylhomocysteine  (cytosol)
   Genes: 1590_._194_._peg_._3670 and 1590_._194_._peg_._3670

4. L-Cysteine hydrogen-sulfide-lyase (deaminating; pyruvate-forming), EC 4.1.99.1, 4.4.1.1, 4.4.1.28
   H2O + L-Cysteine → NH3 + Pyruvate + H+ + H2S  (cytosol)
   Genes: 1590_._194_._peg_._352

5. O4-succinyl-L-homoserine:hydrogen sulfide S-(3-amino-3-carboxypropyl)transferase, EC 2.5.1.-, 2.5.1.48
   H2S + O-Succinyl-L-homoserine → Succinate + Homocysteine  (cytosol)
   Genes: 1590_._194_._peg_._2808

6. S-Adenosyl-L-methionine:L-homocysteine S-methyltransferase, EC 2.1.1.10
   S-Adenosyl-L-methionine + Homocysteine → S-Adenosyl-homocysteine + L-Methionine + H+  (cytosol)
   Genes: 1590_._194_._peg_._1082

7. S-Adenosyl-L-homocysteine hydrolase, EC 3.3.1.1
   H2O + S-Adenosyl-homocysteine ⇌ Homocysteine + Adenosine  (cytosol)
   Genes: 1590_._194_._peg_._1151

8. 5-Methyltetrahydropteroyltri-L-glutamate:L-homocysteine S-methyltransferase, EC 2.1.1.14
   Homocysteine + 5-Methyltetrahydropteroyltri-L-glutamate ⇌ L-Methionine + Tetrahydropteroyltri-L-glutamate  (cytosol)
   Genes: 1590_._194_._peg_._2514 or 1590_._194_._peg_._2951 or 1590_._194_._peg_._2952

9. ATP:L-methionine S-adenosyltransferase, EC 2.5.1.6
   H2O + ATP + L-Methionine → Phosphate + PPi + S-Adenosyl-L-methionine + H+  (cytosol)
   Genes: 1590_._194_._peg_._1085

10. 2-keto-4-methylthiobutyrate transamination, EC 2.6.1.5, 2.6.1.57
   L-Glutamate + 4-methylthio 2-oxobutyrate ⇌ 2-Oxoglutarate + L-Methionine  (cytosol)
   Genes: 1590_._194_._peg_._431

11. O-acetyl-L-homoserine:hydrogen sulfide S-(3-amino-3-carboxypropyl)transferase, EC 2.5.1.49, 4.2.99.10
   H2S + O-Acetyl-L-homoserine → Acetate + Homocysteine  (cytosol)
   Genes: 1590_._194_._peg_._2808

12. O-Acetyl-L-homoserine succinate-lyase (adding cysteine), EC 2.5.1.48
   L-Cysteine + O-Acetyl-L-homoserine ⇌ Acetate + H+ + Cystathionine  (cytosol)
   Genes: 1590_._194_._peg_._2749

13. Acetyl-CoA:L-homoserine O-acetyltransferase, EC 2.3.1.31
   Acetyl-CoA + L-Homoserine ⇌ CoA + O-Acetyl-L-homoserine  (cytosol)
   Genes: 1590_._194_._peg_._580

14. O-acetyl-L-homoserine acetate-lyase (L-homocysteine forming)
   H2S2O3 + O-Acetyl-L-homoserine + trdrd → Acetate + H+ + Sulfite + Homocysteine + trdox  (cytosol)
   Genes: 1590_._194_._peg_._2808

15. 3-Mercaptolactate:NAD+ oxidoreductase, EC 1.1.1.27
   NAD + 3-Mercaptolactate ⇌ NADH + H+ + Mercaptopyruvate  (cytosol)
   Genes: 1590_._194_._peg_._1393 or 1590_._194_._peg_._1541 or 1590_._194_._peg_._3244 or 1590_._194_._peg_._440 or 1590_._194_._peg_._587

16. Succinyl-CoA:L-homoserine O-succinyltransferase, EC 2.3.1.46
   Succinyl-CoA + L-Homoserine → CoA + O-Succinyl-L-homoserine  (cytosol)
   Genes: 1590_._194_._peg_._2807

17. O-Succinyl-L-homoserine succinate-lyase (deaminating; 2-oxobutanoate-forming), EC 2.5.1.48, 4.3.1.-
   H2O + O-Succinyl-L-homoserine → NH3 + Succinate + H+ + 2-Oxobutyrate  (cytosol)
   Genes: 1590_._194_._peg_._2749

Genes: 1590_._194_._peg_._351, 1590_._194_._peg_._3670, 1590_._194_._peg_._1082, 1590_._194_._peg_._2808, 1590_._194_._peg_._2514, 1590_._194_._peg_._2951, 1590_._194_._peg_._2952, 1590_._194_._peg_._352, 1590_._194_._peg_._1085, 1590_._194_._peg_._2749, 1590_._194_._peg_._580, 1590_._194_._peg_._1393, 1590_._194_._peg_._1541, 1590_._194_._peg_._3244, 1590_._194_._peg_._440, 1590_._194_._peg_._587, 1590_._194_._peg_._431, 1590_._194_._peg_._1151, 1590_._194_._peg_._2807

Subsystem: Cysteine and methionine metabolism